One subsystem of Path2Models BMID000000140514, a genome-scale metabolic model of Exiguobacterium sibiricum (strain DSM 17290 / JCM 13490 / 255-15): 2 reactions and 2 genes.
The model assigns no subsystems; reactions are grouped by the KEGG pathway of their KEGG reaction, so a group may be only a fragment of its pathway. Arrows are two-way because the pipeline did not curate directions.

reaction | equation | compartment | EC | gene rule | PMID
D-alanine:D-alanine ligase (ADP-forming) | H(+) + D-alanyl-D-alanine + ADP + phosphate <=> 2 D-alanine zwitterion + ATP | intracellular | 6.3.2.4 | EXIG_RS09315 [Exig_1814] | -
alanine racemase | D-alanine zwitterion <=> L-alanine zwitterion | intracellular | 5.1.1.1 | alr [Exig_0491] or alr [Exig_2809] | -

Subsystem: D-Alanine metabolism